One subsystem of GCA_000010425.1 (dienerlab/2026_strain_course), a genome-scale metabolic model of an organism or community that the file does not name: 26 reactions and 5 genes.

reaction | equation | compartment | EC | gene rule | PMID
Butyryl-[acyl-carrier protein]:malonyl-CoA C-acyltransferase(decarboxylating, oxoacyl- and enoyl-reducing) | H+ + NADH + But-2-enoyl-[acyl-carrier protein] -> NAD + Butyryl-ACP | cytosol | 2.3.1.85, 2.3.1.86 | AP009256_1_1464 or AP009256_1_265 or AP009256_1_747 or AP009256_1_801 or AP009256_1_806 | -
butyryl-[acyl-carrier protein]:malonyl-[acyl-carrier-protein] C-acyltransferase (decarboxylating) | H+ + Butyryl-ACP + Malonyl-acyl-carrierprotein- -> CO2 + 3-Oxohexanoyl-[acp] + ACP | cytosol | 2.3.1.85, 2.3.1.86 | AP009256_1_1464 or AP009256_1_747 or AP009256_1_801 or AP009256_1_806 | -
(3R)-3-Hydroxyhexanoyl-[acyl-carrier-protein]:NADP+ oxidoreductase | NADP + D-3-Hydroxyhexanoyl-[acp] <-> H+ + NADPH + 3-Oxohexanoyl-[acp] | cytosol | 2.3.1.85, 2.3.1.86 | AP009256_1_1464 or AP009256_1_265 or AP009256_1_747 or AP009256_1_801 or AP009256_1_806 | -
Dodecanoyl-[acyl-carrier protein]:malonyl-CoA C-acyltransferase(decarboxylating, oxoacyl- and enoyl-reducing) | H+ + NADH + (2E)-Dodecenoyl-[acp] -> NAD + Dodecanoyl-ACP | cytosol | 2.3.1.85, 2.3.1.86 | AP009256_1_1464 or AP009256_1_265 or AP009256_1_747 or AP009256_1_801 or AP009256_1_806 | -
dodecanoyl-[acyl-carrier-protein]:malonyl-[acyl-carrier-protein] C-acyltransferase (decarboxylating) | H+ + Dodecanoyl-ACP + Malonyl-acyl-carrierprotein- -> CO2 + 3-oxotetradecanoyl-acp + ACP | cytosol | 2.3.1.85, 2.3.1.86 | AP009256_1_1464 or AP009256_1_747 or AP009256_1_801 or AP009256_1_806 | -
(3R)-3-Hydroxytetradecanoyl-[acyl-carrier-protein]:NADP+ oxidoreductase | NADP + HMA <-> H+ + NADPH + 3-oxotetradecanoyl-acp | cytosol | 2.3.1.85, 2.3.1.86 | AP009256_1_1464 or AP009256_1_265 or AP009256_1_747 or AP009256_1_801 or AP009256_1_806 | -
(3R)-3-Hydroxybutanoyl-[acyl-carrier-protein] hydro-lyase | D-3-Hydroxyhexanoyl-[acp] <-> H2O + (2E)-Hexenoyl-[acp] | cytosol | 2.3.1.85, 2.3.1.86 | AP009256_1_1464 or AP009256_1_265 or AP009256_1_747 or AP009256_1_801 or AP009256_1_806 | -
Hexanoyl-[acyl-carrier protein]:malonyl-CoA C-acyltransferase(decarboxylating, oxoacyl- and enoyl-reducing) | H+ + NADH + (2E)-Hexenoyl-[acp] -> NAD + Hexanoyl-ACP | cytosol | 2.3.1.85, 2.3.1.86 | AP009256_1_1464 or AP009256_1_265 or AP009256_1_747 or AP009256_1_801 or AP009256_1_806 | -
hexanoyl-[acyl-carrier protein]:malonyl-[acyl-carrier-protein] C-acyltransferase (decarboxylating) | H+ + Hexanoyl-ACP + Malonyl-acyl-carrierprotein- -> CO2 + 3-oxooctanoyl-acp + ACP | cytosol | 2.3.1.85, 2.3.1.86 | AP009256_1_1464 or AP009256_1_747 or AP009256_1_801 or AP009256_1_806 | -
(3R)-3-Hydroxyoctanoyl-[acyl-carrier-protein]:NADP+ oxidoreductase | NADP + (R)-3-Hydroxyoctanoyl-[acyl-carrier protein] <-> H+ + NADPH + 3-oxooctanoyl-acp | cytosol | 2.3.1.85, 2.3.1.86 | AP009256_1_1464 or AP009256_1_265 or AP009256_1_747 or AP009256_1_801 or AP009256_1_806 | -
(3R)-3-Hydroxypalmitoyl-[acyl-carrier-protein] hydro-lyase | R-3-hydroxypalmitoyl-acyl-carrierprotein- <-> H2O + (2E)-Hexadecenoyl-[acp] | cytosol | 2.3.1.85, 2.3.1.86 | AP009256_1_1464 or AP009256_1_265 or AP009256_1_747 or AP009256_1_801 or AP009256_1_806 | -
Hexadecanoyl-[acyl-carrier protein]:malonyl-CoA C-acyltransferase(decarboxylating, oxoacyl- and enoyl-reducing) | H+ + NADH + (2E)-Hexadecenoyl-[acp] -> NAD + hexadecanoyl-acp | cytosol | 2.3.1.85, 2.3.1.86 | AP009256_1_1464 or AP009256_1_265 or AP009256_1_747 or AP009256_1_801 or AP009256_1_806 | -
(3R)-3-Hydroxybutanoyl-[acyl-carrier-protein] hydro-lyase | (R)-3-Hydroxyoctanoyl-[acyl-carrier protein] -> H2O + (2E)-Octenoyl-[acp] | cytosol | 2.3.1.85, 2.3.1.86 | AP009256_1_1464 or AP009256_1_265 or AP009256_1_747 or AP009256_1_801 or AP009256_1_806 | -
Octanoyl-[acyl-carrier protein]:malonyl-CoA C-acyltransferase(decarboxylating, oxoacyl- and enoyl-reducing) | H+ + NADH + (2E)-Octenoyl-[acp] -> NAD + Octanoyl-ACP | cytosol | 2.3.1.85, 2.3.1.86 | AP009256_1_1464 or AP009256_1_265 or AP009256_1_747 or AP009256_1_801 or AP009256_1_806 | -
Octanoyl-[acyl-carrier protein]:malonyl-[acyl-carrier-protein] C-acyltransferase (decarboxylating) | H+ + Octanoyl-ACP + Malonyl-acyl-carrierprotein- -> CO2 + 3-oxodecanoyl-acp + ACP | cytosol | 2.3.1.85, 2.3.1.86 | AP009256_1_1464 or AP009256_1_747 or AP009256_1_801 or AP009256_1_806 | -
(3R)-3-Hydroxydecanoyl-[acyl-carrier-protein]:NADP+ oxidoreductase | H+ + NADPH + 3-oxodecanoyl-acp -> NADP + (R)-3-Hydroxydecanoyl-[acyl-carrier protein] | cytosol | 2.3.1.85, 2.3.1.86 | AP009256_1_1464 or AP009256_1_265 or AP009256_1_747 or AP009256_1_801 or AP009256_1_806 | -
(3R)-3-Hydroxybutanoyl-[acyl-carrier-protein] hydro-lyase | (R)-3-Hydroxydecanoyl-[acyl-carrier protein] <-> H2O + (2E)-Decenoyl-[acp] | cytosol | 2.3.1.85, 2.3.1.86 | AP009256_1_1464 or AP009256_1_265 or AP009256_1_747 or AP009256_1_801 or AP009256_1_806 | -
Decanoyl-[acyl-carrier protein]:malonyl-CoA C-acyltransferase(decarboxylating, oxoacyl- and enoyl-reducing) | H+ + NADH + (2E)-Decenoyl-[acp] -> NAD + Decanoyl-ACP | cytosol | 2.3.1.85, 2.3.1.86 | AP009256_1_1464 or AP009256_1_265 or AP009256_1_747 or AP009256_1_801 or AP009256_1_806 | -
Decanoyl-[acyl-carrier protein]:malonyl-[acyl-carrier-protein] C-acyltransferase (decarboxylating) | H+ + Decanoyl-ACP + Malonyl-acyl-carrierprotein- -> CO2 + 3-oxododecanoyl-acp + ACP | cytosol | 2.3.1.85, 2.3.1.86 | AP009256_1_1464 or AP009256_1_747 or AP009256_1_801 or AP009256_1_806 | -
(3R)-3-Hydroxydodecanoyl-[acyl-carrier-protein]:NADP+ oxidoreductase | NADP + D-3-Hydroxydodecanoyl-[acp] <-> H+ + NADPH + 3-oxododecanoyl-acp | cytosol | 2.3.1.85, 2.3.1.86 | AP009256_1_1464 or AP009256_1_265 or AP009256_1_747 or AP009256_1_801 or AP009256_1_806 | -
(3R)-3-Hydroxypalmitoyl-[acyl-carrier-protein] hydro-lyase | HMA <-> H2O + (2E)-Tetradecenoyl-[acp] | cytosol | 2.3.1.85, 2.3.1.86 | AP009256_1_1464 or AP009256_1_265 or AP009256_1_747 or AP009256_1_801 or AP009256_1_806 | -
Tetradecanoyl-[acyl-carrier protein]:malonyl-CoA C-acyltransferase(decarboxylating, oxoacyl- and enoyl-reducing) | H+ + NADH + (2E)-Tetradecenoyl-[acp] -> NAD + Myristoyl-ACP | cytosol | 2.3.1.85, 2.3.1.86 | AP009256_1_1464 or AP009256_1_265 or AP009256_1_747 or AP009256_1_801 or AP009256_1_806 | -
Tetradecanoyl-[acyl-carrier protein]:malonyl-[acyl-carrier-protein] C-acyltransferase (decarboxylating) | H+ + Myristoyl-ACP + Malonyl-acyl-carrierprotein- -> CO2 + 3-oxohexadecanoyl-acp + ACP | cytosol | 2.3.1.85, 2.3.1.86 | AP009256_1_1464 or AP009256_1_747 or AP009256_1_801 or AP009256_1_806 | -
(3R)-3-Hydroxypalmitoyl-[acyl-carrier-protein]:NADP+ oxidoreductase | NADP + R-3-hydroxypalmitoyl-acyl-carrierprotein- <-> H+ + NADPH + 3-oxohexadecanoyl-acp | cytosol | 2.3.1.85, 2.3.1.86 | AP009256_1_1464 or AP009256_1_265 or AP009256_1_747 or AP009256_1_801 or AP009256_1_806 | -
(3R)-3-Hydroxybutanoyl-[acyl-carrier protein]:NADP+ oxidoreductase | NADP + (R)-3-Hydroxybutanoyl-[acyl-carrier protein] <-> H+ + NADPH + Acetoacetyl-ACP | cytosol | 2.3.1.85, 2.3.1.86 | AP009256_1_1464 or AP009256_1_265 or AP009256_1_747 or AP009256_1_801 or AP009256_1_806 | -
Acyl-[acyl-carrier-protein]:malonyl-[acyl-carrier-protein] C-acyltransferase (decarboxylating) | H+ + Malonyl-acyl-carrierprotein- + Acetyl-ACP -> CO2 + Acetoacetyl-ACP + ACP | cytosol | 2.3.1.85, 2.3.1.86 | AP009256_1_1464 or AP009256_1_747 or AP009256_1_801 or AP009256_1_806 | -

Genes: AP009256_1_1464, AP009256_1_265, AP009256_1_747, AP009256_1_801, AP009256_1_806

Subsystem: oleate biosynthesis IV (anaerobic)